Rhodosporidium toruloides-GEM_v1.3.0 (SysBioChalmers/MESBcourse): Chloroalkane and chloroalkene degradation
Organism: Rhodotorula toruloides NP11
6 reactions and 1 gene.
The model file names no subsystems; reactions are grouped by the subsystem or pathway that their identifiers have in BiGG, VMH, KEGG or MetaCyc, so a group may be only a fragment of its pathway.

1. Fatty aldehyde dehydrogenase HFD1 (EC 1.2.1.3) (r_4303)
   H2O + trans-3-Chloroallyl aldehyde -> 2 H+ + trans-3-Chloroacrylic acid  (cytoplasm)
   Genes: RHTO0S_21e01882g
   KEGG R05237; MetaNetX MNXR109413
   Note: Included by getModelFromHomology

2. Fatty aldehyde dehydrogenase HFD1 (EC 1.2.1.3) (reversible) (r_4303_REV)
   2 H+ + trans-3-Chloroacrylic acid -> H2O + trans-3-Chloroallyl aldehyde  (cytoplasm)
   Genes: RHTO0S_21e01882g
   KEGG R05237; MetaNetX MNXR109413
   Note: Included by getModelFromHomology

3. Fatty aldehyde dehydrogenase HFD1 (EC 1.2.1.3) (r_4304)
   H2O + cis-3-Chloroallyl aldehyde -> 2 H+ + cis-3-Chloroacrylic acid  (cytoplasm)
   Genes: RHTO0S_21e01882g
   KEGG R05238; MetaNetX MNXR109414
   Note: Included by getModelFromHomology

4. Fatty aldehyde dehydrogenase HFD1 (EC 1.2.1.3) (reversible) (r_4304_REV)
   2 H+ + cis-3-Chloroacrylic acid -> H2O + cis-3-Chloroallyl aldehyde  (cytoplasm)
   Genes: RHTO0S_21e01882g
   KEGG R05238; MetaNetX MNXR109414
   Note: Included by getModelFromHomology

5. Chloroacetaldehyde:NAD+ oxidoreductase (r_4305), EC 1.2.1.3
   H2O + NAD + Chloroacetaldehyde -> H+ + NADH + Chloroacetic acid  (cytoplasm)
   Genes: RHTO0S_21e01882g
   Rhea 30047; KEGG R05286; MetaNetX MNXR109457
   Note: Included by getModelFromHomology

6. Chloroacetaldehyde:NAD+ oxidoreductase (reversible) (r_4305_REV), EC 1.2.1.3
   H+ + NADH + Chloroacetic acid -> H2O + NAD + Chloroacetaldehyde  (cytoplasm)
   Genes: RHTO0S_21e01882g
   Rhea 30047; KEGG R05286; MetaNetX MNXR109457
   Note: Included by getModelFromHomology